One subsystem of Photobacterium_sp_A22_bc66_testmultiplegenomes (TheMEMOLab/SalmonMicrobialGenomeAtlas_SMGA), a genome-scale metabolic model of an organism or community that the file does not name: 37 reactions and 52 genes.

reaction | equation | compartment | EC | gene rule | PMID
6-phospho-beta-glucosidase | H2O + Salicin 6-phosphate -> 2-(Hydroxymethyl)phenol + D-Glucose 6-phosphate | cytosol | 3.2.1.86 | Photobacterium_sp._A22_bc66__testmultiplegenomes.RAST.CDS.3490 or Photobacterium_sp._A22_bc66__testmultiplegenomes.RAST.CDS.3491 or Photobacterium_sp._A22_bc66__testmultiplegenomes.RAST.CDS.3241 | -
Glucose-6-Phosphate Isomerase | D-Glucose 6-phosphate <-> D-Fructose 6-phosphate | cytosol | 5.3.1.9 | Photobacterium_sp._A22_bc66__testmultiplegenomes.RAST.CDS.1980 or Photobacterium_sp._A22_bc66__testmultiplegenomes.RAST.CDS.116 | -
beta-D-Glucose 6-phosphate ketol-isomerase | beta-D-glucose 6-phosphate <-> D-Fructose 6-phosphate | cytosol | 5.3.1.9 | Photobacterium_sp._A22_bc66__testmultiplegenomes.RAST.CDS.1980 or Photobacterium_sp._A22_bc66__testmultiplegenomes.RAST.CDS.116 | -
Phosphofructokinase | ATP + D-Fructose 6-phosphate -> ADP + D-Fructose 1,6-bisphosphate + H+ | cytosol | 2.7.1.11 | Photobacterium_sp._A22_bc66__testmultiplegenomes.RAST.CDS.571 | -
Fructose-Bisphosphate Aldolase | D-Fructose 1,6-bisphosphate <-> Dihydroxyacetone phosphate + Glyceraldehyde 3-phosphate | cytosol | 4.1.2.13 | Photobacterium_sp._A22_bc66__testmultiplegenomes.RAST.CDS.873 | -
Triose-Phosphate Isomerase | Dihydroxyacetone phosphate <-> Glyceraldehyde 3-phosphate | cytosol | 5.3.1.1 | Photobacterium_sp._A22_bc66__testmultiplegenomes.RAST.CDS.572 | -
Glyceraldehyde-3-Phosphate Dehydrogenase | Glyceraldehyde 3-phosphate + NAD+ + phosphate <-> 3-Phospho-D-glyceroyl phosphate + H+ + NADH | cytosol | 1.2.1.12, 1.2.1.59 | Photobacterium_sp._A22_bc66__testmultiplegenomes.RAST.CDS.1363 or Photobacterium_sp._A22_bc66__testmultiplegenomes.RAST.CDS.1752 | -
Acylphosphatase | 3-Phospho-D-glyceroyl phosphate + H2O -> 3-Phospho-D-glycerate + H+ + phosphate | cytosol | 3.6.1.7 | Photobacterium_sp._A22_bc66__testmultiplegenomes.RAST.CDS.1277 or Photobacterium_sp._A22_bc66__testmultiplegenomes.RAST.CDS.1821 | -
Phosphoglycerate Kinase | 3-Phospho-D-glycerate + ATP <-> 3-Phospho-D-glyceroyl phosphate + ADP | cytosol | 2.7.2.3 | Photobacterium_sp._A22_bc66__testmultiplegenomes.RAST.CDS.872 | -
D-Glyceraldehyde-3-phosphate:NADP+ oxidoreductase(phosphorylating) | Glyceraldehyde 3-phosphate + NADP+ + phosphate <-> 3-Phospho-D-glyceroyl phosphate + H+ + NADPH | cytosol | - | Photobacterium_sp._A22_bc66__testmultiplegenomes.RAST.CDS.2053 | -
Phosphoglycerate Mutase | D-Glycerate 2-phosphate <-> 3-Phospho-D-glycerate | cytosol | 5.4.2.1, 5.4.2.11, 5.4.2.12 | Photobacterium_sp._A22_bc66__testmultiplegenomes.RAST.CDS.4560 or Photobacterium_sp._A22_bc66__testmultiplegenomes.RAST.CDS.561 | -
Fructose-Bisphosphatase | D-Fructose 1,6-bisphosphate + H2O -> D-Fructose 6-phosphate + phosphate | cytosol | 3.1.3.11 | Photobacterium_sp._A22_bc66__testmultiplegenomes.RAST.CDS.61 or Photobacterium_sp._A22_bc66__testmultiplegenomes.RAST.CDS.579 | -
Phosphoglucomutase | D-Glucose 1-phosphate <-> D-Glucose 6-phosphate | cytosol | 5.4.2.2, 5.4.2.5, 5.4.2.8 | Photobacterium_sp._A22_bc66__testmultiplegenomes.RAST.CDS.2992 | -
Salicin 6 phosphate glucohydrolase | H2O + Salicin 6-phosphate -> 2-(Hydroxymethyl)phenol + beta-D-glucose 6-phosphate | cytosol | - | Photobacterium_sp._A22_bc66__testmultiplegenomes.RAST.CDS.3241 or Photobacterium_sp._A22_bc66__testmultiplegenomes.RAST.CDS.3491 or Photobacterium_sp._A22_bc66__testmultiplegenomes.RAST.CDS.3490 | -
phosphoglucomutase | beta D-Glucose 1-phosphate <-> beta-D-glucose 6-phosphate | cytosol | - | Photobacterium_sp._A22_bc66__testmultiplegenomes.RAST.CDS.4771 | -
Arbutin 6-phosphate glucohydrolase | Arbutin 6-phosphate + H2O -> D-Glucose 6-phosphate + Hydroquinone | cytosol | 3.2.1.86 | Photobacterium_sp._A22_bc66__testmultiplegenomes.RAST.CDS.3241 or Photobacterium_sp._A22_bc66__testmultiplegenomes.RAST.CDS.3491 or Photobacterium_sp._A22_bc66__testmultiplegenomes.RAST.CDS.3490 | -
Arbutin 6-phosphate glucohydrolase | Arbutin 6-phosphate + H2O -> beta-D-glucose 6-phosphate + Hydroquinone | cytosol | - | Photobacterium_sp._A22_bc66__testmultiplegenomes.RAST.CDS.3241 or Photobacterium_sp._A22_bc66__testmultiplegenomes.RAST.CDS.3490 or Photobacterium_sp._A22_bc66__testmultiplegenomes.RAST.CDS.3491 | -
alcohol dehydrogenase (ethanol) | Ethanol + NAD+ <-> Acetaldehyde + H+ + NADH | cytosol | 1.1.1.1, 1.1.1.71 | (Photobacterium_sp._A22_bc66__testmultiplegenomes.RAST.CDS.3926 or Photobacterium_sp._A22_bc66__testmultiplegenomes.RAST.CDS.2926 or Photobacterium_sp._A22_bc66__testmultiplegenomes.RAST.CDS.1445 or Photobacterium_sp._A22_bc66__testmultiplegenomes.RAST.CDS.5139 or Photobacterium_sp._A22_bc66__testmultiplegenomes.RAST.CDS.5395) or Photobacterium_sp._A22_bc66__testmultiplegenomes.RAST.CDS.1545 | -
Aldehyde Dehydrogenase (Acetaldehyde, NAD) | Acetaldehyde + H2O + NAD+ -> Acetate + 2 H+ + NADH | cytosol | 1.2.1.3, 1.2.1.5 | Photobacterium_sp._A22_bc66__testmultiplegenomes.RAST.CDS.2753 or Photobacterium_sp._A22_bc66__testmultiplegenomes.RAST.CDS.2752 or Photobacterium_sp._A22_bc66__testmultiplegenomes.RAST.CDS.2026 or Photobacterium_sp._A22_bc66__testmultiplegenomes.RAST.CDS.448 or Photobacterium_sp._A22_bc66__testmultiplegenomes.RAST.CDS.3925 or Photobacterium_sp._A22_bc66__testmultiplegenomes.RAST.CDS.5138 | -
Acetyl Coenzyme A Synthetase | Acetate + ATP + CoA -> Acetyl-CoA + AMP + Diphosphate | cytosol | 6.2.1.1 | Photobacterium_sp._A22_bc66__testmultiplegenomes.RAST.CDS.179 or Photobacterium_sp._A22_bc66__testmultiplegenomes.RAST.CDS.3807 | -
pyruvate dehydrogenase (dihydrolipoamide) reversible | S-Acetyldihydrolipoamide + CoA <-> Acetyl-CoA + dihydrolipoamide | cytosol | 2.3.1.12, 2.3.1.168 | Photobacterium_sp._A22_bc66__testmultiplegenomes.RAST.CDS.3810 or Photobacterium_sp._A22_bc66__testmultiplegenomes.RAST.CDS.805 | -
pyruvate dehydrogenase (dihydrolipoamide dehydrogenase) | dihydrolipoamide + NAD+ -> H+ + lipoamide + NADH | cytosol | - | Photobacterium_sp._A22_bc66__testmultiplegenomes.RAST.CDS.610 or Photobacterium_sp._A22_bc66__testmultiplegenomes.RAST.CDS.806 | -
Aldehyde Dehydrogenase (Acetaldehyde, NADP) | Acetaldehyde + H2O + NADP+ -> Acetate + 2 H+ + NADPH | cytosol | 1.2.1.-, 1.2.1.4, 1.2.1.5 | Photobacterium_sp._A22_bc66__testmultiplegenomes.RAST.CDS.1126 or Photobacterium_sp._A22_bc66__testmultiplegenomes.RAST.CDS.511 or Photobacterium_sp._A22_bc66__testmultiplegenomes.RAST.CDS.1160 | -
aldehyde dehydrogenase D glyceraldehyde NAD | D-Glyceraldehyde + H2O + NAD+ -> D-glycerate + 2 H+ + NADH | cytosol | - | Photobacterium_sp._A22_bc66__testmultiplegenomes.RAST.CDS.2752 or Photobacterium_sp._A22_bc66__testmultiplegenomes.RAST.CDS.2026 or Photobacterium_sp._A22_bc66__testmultiplegenomes.RAST.CDS.2753 or Photobacterium_sp._A22_bc66__testmultiplegenomes.RAST.CDS.448 or Photobacterium_sp._A22_bc66__testmultiplegenomes.RAST.CDS.3925 or Photobacterium_sp._A22_bc66__testmultiplegenomes.RAST.CDS.5138 | -
6-phospho-beta-glucosidase | 6-Phospho-beta-D-glucosyl-(1,4)-D-glucose + H2O -> D-Glucose 6-phosphate + D-glucose | cytosol | - | Photobacterium_sp._A22_bc66__testmultiplegenomes.RAST.CDS.3241 or Photobacterium_sp._A22_bc66__testmultiplegenomes.RAST.CDS.3490 or Photobacterium_sp._A22_bc66__testmultiplegenomes.RAST.CDS.3491 | -
aldose 1-epimerase (glucose), reversible | beta D-glucose <-> D-glucose | cytosol | - | Photobacterium_sp._A22_bc66__testmultiplegenomes.RAST.CDS.2493 | -
Enolase | D-Glycerate 2-phosphate <-> H2O + Phosphoenolpyruvate | cytosol | 4.2.1.11 | Photobacterium_sp._A22_bc66__testmultiplegenomes.RAST.CDS.915 | -
Pyruvate Kinase | ADP + H+ + Phosphoenolpyruvate -> ATP + Pyruvate | cytosol | 2.7.1.40 | Photobacterium_sp._A22_bc66__testmultiplegenomes.RAST.CDS.13 or Photobacterium_sp._A22_bc66__testmultiplegenomes.RAST.CDS.1532 | -
phosphoenolpyruvate synthase | ATP + H2O + Pyruvate -> AMP + 2 H+ + Phosphoenolpyruvate + phosphate | cytosol | 2.7.9.2 | Photobacterium_sp._A22_bc66__testmultiplegenomes.RAST.CDS.3812 or Photobacterium_sp._A22_bc66__testmultiplegenomes.RAST.CDS.2079 or Photobacterium_sp._A22_bc66__testmultiplegenomes.RAST.CDS.2441 | -
GTP:Pyruvate O2-Phosphotransferase | GDP + H+ + Phosphoenolpyruvate -> GTP + Pyruvate | cytosol | - | Photobacterium_sp._A22_bc66__testmultiplegenomes.RAST.CDS.1532 or Photobacterium_sp._A22_bc66__testmultiplegenomes.RAST.CDS.13 | -
CTP:Pyruvate O2-Phosphotransferase | CDP + H+ + Phosphoenolpyruvate -> CTP + Pyruvate | cytosol | - | Photobacterium_sp._A22_bc66__testmultiplegenomes.RAST.CDS.1532 or Photobacterium_sp._A22_bc66__testmultiplegenomes.RAST.CDS.13 | -
UTP:Pyruvate O2-Phosphotransferase | H+ + Phosphoenolpyruvate + UDP -> Pyruvate + UTP | cytosol | - | Photobacterium_sp._A22_bc66__testmultiplegenomes.RAST.CDS.13 or Photobacterium_sp._A22_bc66__testmultiplegenomes.RAST.CDS.1532 | -
DATP:Pyruvate O2-Phosphotransferase | dADP + H+ + Phosphoenolpyruvate -> dATP + Pyruvate | cytosol | 2.7.1.40 | Photobacterium_sp._A22_bc66__testmultiplegenomes.RAST.CDS.13 or Photobacterium_sp._A22_bc66__testmultiplegenomes.RAST.CDS.1532 | -
DATP:Pyruvate O2-Phosphotransferase | dGDP + H+ + Phosphoenolpyruvate -> dGTP + Pyruvate | cytosol | - | Photobacterium_sp._A22_bc66__testmultiplegenomes.RAST.CDS.1532 or Photobacterium_sp._A22_bc66__testmultiplegenomes.RAST.CDS.13 | -
fructose-1-phosphate kinase | ATP + D-Fructose 1-phosphate -> ADP + D-Fructose 1,6-bisphosphate + H+ | cytosol | 2.7.1.56 | Photobacterium_sp._A22_bc66__testmultiplegenomes.RAST.CDS.2367 or Photobacterium_sp._A22_bc66__testmultiplegenomes.RAST.CDS.2366 | -
glucose-1-phosphate adenylyltransferase | ATP + D-Glucose 1-phosphate + H+ -> ADP alpha-D-glucoside(2-) + Diphosphate | cytosol | 2.7.7.27 | Photobacterium_sp._A22_bc66__testmultiplegenomes.RAST.CDS.5088 or Photobacterium_sp._A22_bc66__testmultiplegenomes.RAST.CDS.1950 | -
Phosphofructokinase | ATP + D-Tagatose 6-phosphate -> ADP + H+ + D-Tagatose 1,6-biphosphate | cytosol | 2.7.1.11, 2.7.1.144, 2.7.1.56 | Photobacterium_sp._A22_bc66__testmultiplegenomes.RAST.CDS.571 | -

Subsystem: Glycolysis/gluconeogenesis